One subsystem of 166488Maize_C4GEM_vs1.0 (rtsantos3/RiceMM), a genome-scale metabolic model of an organism or community that the file does not name: 6 reactions.
The model file names no subsystems; reactions are grouped by the subsystem or pathway that their identifiers have in BiGG, VMH, KEGG or MetaCyc, so a group may be only a fragment of its pathway.

1. methionine S-methyltransferase (gb|AAD49574.1)
   S-Adenosyl-L-methionine + Selenomethionine -> S-Adenosyl-L-homocysteine + Se-Methylselenomethionine  (cytosol )

2. methionyl-tRNA synthetase / methionine--tRNA ligase / MetRS (cpMetRS)
   ATP_c + Selenomethionine + tRNA(Met) -> AMP_c + Pyrophosphate_c + Selenomethionyl-tRNA(Met)  (cytosol )

3. sulfate adenylyltransferase 3 / ATP-sulfurylase 3 (APS3)
   ATP_c + Selenate <-> Pyrophosphate_c + Adenylylselenate  (cytosol )

4. cystathionine gamma-synthase, chloroplast / O-succinylhomoserine (Thiol)-lyase (CGS)
   O-Phosphorylhomoserine + Selenocysteine -> Selenocystathionine + Orthophosphate_c  (cytosol )

5. cystathionine beta-lyase, chloroplast / beta-cystathionase / cysteine lyase (CBL)
   Selenocystathionine + H2O_c -> Selenohomocysteine + NH3_c + Pyruvate_c  (cytosol )

6. cystathionine gamma-synthase, chloroplast / O-succinylhomoserine (Thiol)-lyase (CGS)
   O-Succinylhomoserine + Selenocysteine -> Selenocystathionine + Succinate_c  (cytosol )

Subsystem: Selenocompound metabolism